KBase model GCF_000332115.1: Amino sugar and nucleotide sugar metabolism
Organism: Nonlabens dokdonensis DSW-6
10 reactions and 15 genes.
The model file names no subsystems; reactions are grouped by the subsystem or pathway that their identifiers have in BiGG, VMH, KEGG or MetaCyc, so a group may be only a fragment of its pathway.

reaction | equation | compartment | EC | gene rule | PMID
UDP-N-acetyl-D-glucosamine 2-epimerase | H2O + UDP-N-acetylglucosamine => UDP + N-Acetyl-D-mannosamine | cytosol | 3.2.1.183, 5.1.3.14 | DDD_RS10895 and DDD_RS16830 and DDD_RS16765 | -
phosphoenolpyruvate:N-acetyl-D-mannosamine C-(1-carboxyvinyl)transferase (phosphate-hydrolysing, 2-carboxy-2-oxoethyl-forming) | H2O + Phosphoenolpyruvate + N-Acetyl-D-mannosamine => Phosphate + Neu5Ac | cytosol | 2.5.1.56, 4.1.3.19 | DDD_RS16835 and DDD_RS10930 | -
CTP:N-acetylneuraminate cytidylyltransferase | CTP + Neu5Ac => PPi + H+ + CMP-N-acetylneuraminate | cytosol | 2.7.7.43 | DDD_RS16820 and DDD_RS10925 | -
UDP-N-acetyl-D-glucosamine 4-epimerase | UDP-N-acetylglucosamine <=> UDP-N-acetyl-D-galactosamine | cytosol | 5.1.3.2, 5.1.3.7 | DDD_RS09215 and DDD_RS16865 and DDD_RS16755 | -
UDP-N-acetyl-D-glucosamine 2-epimerase | UDP-N-acetylglucosamine <=> UDP-N-acetyl-D-mannosamine | cytosol | 5.1.3.14 | DDD_RS10895 and DDD_RS16765 and DDD_RS16830 | -
UDP-N-acetylmuramate:NADP+ oxidoreductase | NADP + UDP-MurNAc <=> NADPH + H+ + UDP-N-acetylglucosamine enolpyruvate | cytosol | 1.1.1.158, 1.3.1.98 | DDD_RS02745 | -
Phosphoenolpyruvate:UDP-N-acetyl-D-glucosamine 1-carboxyvinyl-transferase | UDP-N-acetylglucosamine + Phosphoenolpyruvate <=> Phosphate + UDP-N-acetylglucosamine enolpyruvate | cytosol | 2.5.1.7 | DDD_RS13755 | -
chitobiose N-acetylglucosaminohydrolase | H2O + Chitobiose => 2 N-Acetyl-D-glucosamine | cytosol | 3.2.1.52 | DDD_RS17105 and DDD_RS14620 | -
D-Glucosamine 1-phosphate 1,6-phosphomutase | D-Glucosamine1-phosphate <=> D-Glucosamine phosphate | cytosol | 5.4.2.10 | DDD_RS14230 | -
Acetyl-CoA:D-glucosamine-1-phosphate N-acetyltransferase | Acetyl-CoA + D-Glucosamine1-phosphate => CoA + H+ + N-Acetyl-D-glucosamine1-phosphate | cytosol | 2.3.1.157 | - | -

Genes: DDD_RS16820, DDD_RS10925, DDD_RS10895, DDD_RS16830, DDD_RS16765, DDD_RS09215, DDD_RS16865, DDD_RS16755, DDD_RS16835, DDD_RS10930, DDD_RS02745, DDD_RS13755, DDD_RS17105, DDD_RS14620, DDD_RS14230